C_scindens_ATCC35704 (cumbof/muODE): formate assimilation into 5,10-methylenetetrahydrofolate
Organism: an organism or community that the file does not name
3 reactions and 2 genes.

reaction | equation | compartment | EC | gene rule | PMID
Formate:tetrahydrofolate ligase (ADP-forming) | ATP + Formate + Tetrahydrofolate → Phosphate + ADP + 10-Formyltetrahydrofolate | cytosol | 6.3.4.3 | CP036170_1_2880 | -
5,10-Methenyltetrahydrofolate 5-hydrolase(decyclizing) | H2O + 5-10-Methenyltetrahydrofolate ⇌ H+ + 10-Formyltetrahydrofolate | cytosol | 3.5.4.9 | CP036170_1_3238 | -
5,10-methylenetetrahydrofolate:NADP+ oxidoreductase | NADP + 5-10-Methylenetetrahydrofolate ⇌ NADPH + 5-10-Methenyltetrahydrofolate | cytosol | 1.5.1.5 | CP036170_1_3238 | -